The Consensus Genome-Scale Metabolic Model of Yeast (cumbof/muODE): Transport [c, mm]
Organism: Saccharomyces cerevisiae S288C
15 reactions and 1 gene.

1. H2O transport, cytoplasm-mitochondrial membrane (r_3668)
   H2O [cytoplasm] <=> H2O [mitochondrial membrane]

2. carbon dioxide transport, cytoplasm-mitochondrial membrane (r_3669)
   carbon dioxide [cytoplasm] <=> carbon dioxide [mitochondrial membrane]

3. palmitoleoyl-CoA transport, cytoplasm-mitochondrial membrane (r_3670)
   palmitoleoyl-CoA(4-) [cytoplasm] <=> palmitoleoyl-CoA(4-) [mitochondrial membrane]

4. oleoyl-CoA transport, cytoplasm-mitochondrial membrane (r_3671)
   oleoyl-CoA [cytoplasm] <=> oleoyl-CoA [mitochondrial membrane]

5. diglyceride (1-16:0, 2-16:1) transport, mitochondrial membrane-cytoplasm (r_3672)
   diglyceride (1-16:0, 2-16:1) [mitochondrial membrane] <=> diglyceride (1-16:0, 2-16:1) [cytoplasm]

6. diglyceride (1-16:1, 2-16:1) transport, mitochondrial membrane-cytoplasm (r_3673)
   diglyceride (1-16:1, 2-16:1) [mitochondrial membrane] <=> diglyceride (1-16:1, 2-16:1) [cytoplasm]

7. diglyceride (1-18:0, 2-16:1) transport, mitochondrial membrane-cytoplasm (r_3674)
   diglyceride (1-18:0, 2-16:1) [mitochondrial membrane] <=> diglyceride (1-18:0, 2-16:1) [cytoplasm]

8. diglyceride (1-18:1, 2-16:1) transport, mitochondrial membrane-cytoplasm (r_3675)
   diglyceride (1-18:1, 2-16:1) [mitochondrial membrane] <=> diglyceride (1-18:1, 2-16:1) [cytoplasm]

9. diglyceride (1-16:0, 2-18:1) transport, mitochondrial membrane-cytoplasm (r_3676)
   diglyceride (1-16:0, 2-18:1) [mitochondrial membrane] <=> diglyceride (1-16:0, 2-18:1) [cytoplasm]

10. diglyceride (1-16:1, 2-18:1) transport, mitochondrial membrane-cytoplasm (r_3677)
   diglyceride (1-16:1, 2-18:1) [mitochondrial membrane] <=> diglyceride (1-16:1, 2-18:1) [cytoplasm]

11. palmitate transport, mitochondrial membrane-cytoplasm (r_3678)
   palmitate [mitochondrial membrane] <=> palmitate [cytoplasm]

12. stearate transport, mitochondrial membrane-cytoplasm (r_3679)
   stearate [mitochondrial membrane] <=> stearate [cytoplasm]

13. coenzyme A transport, mitochondrial membrane-cytoplasm (r_3680)
   coenzyme A [mitochondrial membrane] <=> coenzyme A [cytoplasm]
   Genes: LEU5

14. phosphatidylglycerol transport (r_4060)
   phosphatidylglycerol backbone [mitochondrial membrane] => phosphatidylglycerol backbone [cytoplasm]
   Note: pseudo-reaction part of the SLIMEr formalism (PR #112); units in mg/gDWh

15. cardiolipin transport (r_4061)
   cardiolipin backbone [mitochondrial membrane] => cardiolipin backbone [cytoplasm]
   Note: pseudo-reaction part of the SLIMEr formalism (PR #112); units in mg/gDWh